Lactobacillus crispatus SJ-3C-US (Tjmoutinho/Lactobacillus): Anthocyanin biosynthesis
Organism: Lactobacillus crispatus
6 reactions and 1 gene.
The model file names no subsystems; reactions are grouped by the subsystem or pathway that their identifiers have in BiGG, VMH, KEGG or MetaCyc, so a group may be only a fragment of its pathway.

1. hydroxycinnamoyl-CoA:anthocyanidin 3,5-diglucoside 5-O-glucoside-6'''-O-hydroxycinnamoyltransferase (rxn07670_c), EC 2.3.1.153
   4-Coumaroyl-CoA + Pelargonin <=> CoA + Pelargonidin 3-O-beta-D-glucoside 5-O-(6-coumaroyl-beta-D-glucoside)  (cytosol)
   Genes: 575598_._3_._peg_._1255

2. hydroxycinnamoyl-CoA:anthocyanidin 3,5-diglucoside 5-O-glucoside-6'''-O-hydroxycinnamoyltransferase (rxn07721_c), EC 2.3.1.153
   Caffeoyl-CoA + Cyanin <=> CoA + Cyanidin 3-glucoside 5-caffeoylglucoside  (cytosol)
   Genes: 575598_._3_._peg_._1255

3. hydroxycinnamoyl-CoA:anthocyanidin 3,5-diglucoside 5-O-glucoside-6'''-O-hydroxycinnamoyltransferase (rxn07734_c), EC 2.3.1.153
   Caffeoyl-CoA + Delphin <=> CoA + Delphinidin 3-glucoside 5-caffoyl-glucoside  (cytosol)
   Genes: 575598_._3_._peg_._1255

4. hydroxycinnamoyl-CoA:anthocyanidin 3,5-diglucoside 5-O-glucoside-6'''-O-hydroxycinnamoyltransferase (rxn07673_c), EC 2.3.1.153
   4-Coumaroyl-CoA + Delphin <=> CoA + Delphinidin 3-O-beta-D-glucoside 5-O-(6-coumaroyl-beta-D-glucoside)  (cytosol)
   Genes: 575598_._3_._peg_._1255

5. hydroxycinnamoyl-CoA:anthocyanidin 3,5-diglucoside 5-O-glucoside-6'''-O-hydroxycinnamoyltransferase (rxn07720_c), EC 2.3.1.153
   Caffeoyl-CoA + Pelargonin <=> CoA + Pelargonidin 3-glucoside 5-caffeoylglucoside  (cytosol)
   Genes: 575598_._3_._peg_._1255

6. hydroxycinnamoyl-CoA:anthocyanidin 3,5-diglucoside 5-O-glucoside-6'''-O-hydroxycinnamoyltransferase (rxn07672_c), EC 2.3.1.153
   4-Coumaroyl-CoA + Cyanin <=> CoA + Cyanidin 3-O-beta-D-glucoside 5-O-(6-coumaroyl-beta-D-glucoside)  (cytosol)
   Genes: 575598_._3_._peg_._1255